modelSCE_PH20 (edkerk/pcSecYeastSpecies): Reactions with no subsystem (part 4 of 132)
Organism: Saccharomyces cerevisiae S288C
21264 reactions and 874 genes.

reaction | equation | compartment | EC | gene rule | PMID
r_2050: spermidine acetyltransferase | acetyl-CoA + spermidine -> H+ + CoA + N(1)-acetylspermidine | cytoplasm | - | - | -
r_2141: fatty-acyl-CoA synthase (n-C18:0CoA) | 24 H+ + 16 NADPH + acetyl-CoA + 8 malonyl-CoA -> 8 H2O + 16 NADP(+) + 8 CoA + 8 CO2 + stearoyl-CoA | cytoplasm | - | FAS1 and FAS2 | -
r_4340_fwd: D-amino-acid N-acetyltransferase HPA3 (DNT) (EC 2.3.1.36) (EC 2.3.1.48) (Histone and other protein acetyltransferase 3) | acetyl-CoA + [protein]-L-lysine -> H+ + CoA + [protein]-N(6)-acetyl-L-lysine | cytoplasm | - | HPA3 | -
r_4340_rvs: D-amino-acid N-acetyltransferase HPA3 (DNT) (EC 2.3.1.36) (EC 2.3.1.48) (Histone and other protein acetyltransferase 3) | H+ + CoA + [protein]-N(6)-acetyl-L-lysine -> acetyl-CoA + [protein]-L-lysine | cytoplasm | - | HPA3 | -
r_4380: Amino-Acid N-Acetyltransferase | H+ + CoA + N-acetyl-L-cysteine <-> acetyl-CoA + L-cysteine | cytoplasm | - | - | -
r_2071: thiazole phosphate synthesis (xylulose 5-phosphate) | H+ + L-glycine + L-cysteine + O-acetyl-L-homoserine + D-xylulose 5-phosphate -> pyruvate + 3 H2O + ammonium + CO2 + gamma-aminobutyrate + acetate + 4-methyl-5-(2-phosphonooxyethyl)thiazole | cytoplasm | - | - | -
r_2119_rvs: tyrosine transaminase | pyruvate + L-tyrosine -> L-alanine + 3-(4-hydroxyphenyl)pyruvate | cytoplasm | - | ARO9 | -
r_4485: 4-Hydroxyphenylpyruvate:oxygen oxidoreductase (hydroxylating,decarboxylating) | oxygen + 3-(4-hydroxyphenyl)pyruvate -> CO2 + homogentisate | cytoplasm | - | - | -
r_4486: Homogentisate:oxygen 1,2-oxidoreductase (decyclizing) | oxygen + homogentisate -> H+ + 4-maleylacetoacetate | cytoplasm | - | - | -
r_4487: 4-Maleylacetoacetate cis-trans-isomerase | 4-maleylacetoacetate -> 4-fumarylacetoacetate | cytoplasm | - | - | -
r_4488: 4-fumarylacetoacetate fumarylhydrolase | H2O + 4-fumarylacetoacetate -> H+ + fumarate + acetoacetate | cytoplasm | - | - | -
r_4396: Acetoacetate:CoA ligase (AMP-forming) | CoA + ATP + acetoacetate -> AMP + acetoacetyl-CoA + diphosphate | cytoplasm | - | - | -
r_4184_rvs: 4-hydroxy-4-methyl-2-oxoglutarate pyruvate-lyase (pyruvate-forming) | 2 pyruvate -> 4-hydroxy-4-methyl-2-oxoglutarate | cytoplasm | - | YER010C | -
r_4184_fwd: 4-hydroxy-4-methyl-2-oxoglutarate pyruvate-lyase (pyruvate-forming) | 4-hydroxy-4-methyl-2-oxoglutarate -> 2 pyruvate | cytoplasm | - | YER010C | -
r_4248_rvs: D-serine ammonia-lyase | pyruvate + ammonium -> D-Serine | cytoplasm | - | DSD1 | -
r_4248_fwd: D-serine ammonia-lyase | D-Serine -> pyruvate + ammonium | cytoplasm | - | DSD1 | -
r_4579: pyruvate:pyruvate acetaldehydetransferase (decarboxylating); (S)-2-acetolactate pyruvate-lyase (carboxylating) | 2 pyruvate + H+ -> CO2 + (2S)-2-acetolactate | cytoplasm | - | - | -
r_4407: D-O-Phosphoserine phosphohydrolase | H2O + O-phosphonatooxy-D-serine(2-) <-> phosphate + D-Serine | cytoplasm | - | - | -
r_4214_rvs: L-cysteinylglycine dipeptidase | L-glycine + L-cysteine -> H2O + L-cysteinylglycine | cytoplasm | - | DUG1 | -
r_0890_rvs: phosphoglucosamine mutase | alpha-D-glucosamine 6-phosphate -> alpha-D-glucosamine 1-phosphate | cytoplasm | - | PCM1 | -
r_0890_fwd: phosphoglucosamine mutase | alpha-D-glucosamine 1-phosphate -> alpha-D-glucosamine 6-phosphate | cytoplasm | - | PCM1 | -
r_0882_fwd: phosphoacetylglucosamine mutase | N-acetyl-D-glucosamine 6-phosphate -> N-acetyl-alpha-D-glucosamine 1-phosphate | cytoplasm | - | PCM1 | -
r_0882_rvs: phosphoacetylglucosamine mutase | N-acetyl-alpha-D-glucosamine 1-phosphate -> N-acetyl-D-glucosamine 6-phosphate | cytoplasm | - | PCM1 | -
r_1069_fwd: UDP-N-acetylglucosamine diphosphorylase | H+ + UTP + N-acetyl-alpha-D-glucosamine 1-phosphate -> diphosphate + UDP-N-acetyl-alpha-D-glucosamine | cytoplasm | - | QRI1 | -
r_0272_1: chitin synthase | UDP-N-acetyl-alpha-D-glucosamine -> H+ + UDP + chitin | cytoplasm | - | CHS3 | -
r_4331_1_fwd: [1,4-(N-Acetyl-beta-D-glucosaminyl)]n glycanohydrolase | H2O + chitin -> N-Acetyl-D-glucosamine | cytoplasm | - | CTS2 | -
r_4331_1_rvs: [1,4-(N-Acetyl-beta-D-glucosaminyl)]n glycanohydrolase | N-Acetyl-D-glucosamine -> H2O + chitin | cytoplasm | - | CTS2 | -
r_4331_2_fwd: [1,4-(N-Acetyl-beta-D-glucosaminyl)]n glycanohydrolase | H2O + chitin -> N-Acetyl-D-glucosamine | cytoplasm | - | CTS1 | -
r_4331_2_rvs: [1,4-(N-Acetyl-beta-D-glucosaminyl)]n glycanohydrolase | N-Acetyl-D-glucosamine -> H2O + chitin | cytoplasm | - | CTS1 | -
r_0272_2: chitin synthase | UDP-N-acetyl-alpha-D-glucosamine -> H+ + UDP + chitin | cytoplasm | - | CHS2 | -
r_0272_3: chitin synthase | UDP-N-acetyl-alpha-D-glucosamine -> H+ + UDP + chitin | cytoplasm | - | CHS1 | -
r_1069_rvs: UDP-N-acetylglucosamine diphosphorylase | diphosphate + UDP-N-acetyl-alpha-D-glucosamine -> H+ + UTP + N-acetyl-alpha-D-glucosamine 1-phosphate | cytoplasm | - | QRI1 | -
r_0307_1: CTP synthase (NH3) | ammonium + ATP + UTP -> 2 H+ + phosphate + ADP + CTP | cytoplasm | - | URA7 | -
r_0307_2: CTP synthase (NH3) | ammonium + ATP + UTP -> 2 H+ + phosphate + ADP + CTP | cytoplasm | - | URA8 | -
r_0459: galactose-1-phosphate uridylyltransferase | H+ + UTP + alpha-D-galactose 1-phosphate -> diphosphate + UDP-D-galactose | cytoplasm | - | GAL7 | -
r_1070_rvs: UDPglucose 4-epimerase | UDP-D-galactose -> UDP-D-glucose | cytoplasm | - | GAL10 | -
r_0510_1: glycogen (starch) synthase | UDP-D-glucose + H2O -> H+ + UDP + glycogen | cytoplasm | - | GSY1 and GLG2 | -
r_0463: glucan 1,4-alpha-glucosidase | H2O + glycogen -> D-glucose | cytoplasm | - | GDB1 | -
r_0534_2: hexokinase (D-glucose:ATP) | ATP + D-glucose -> H+ + ADP + D-glucose 6-phosphate | cytoplasm | - | GLK1 | -
r_0467_fwd: glucose-6-phosphate isomerase | D-glucose 6-phosphate -> D-fructose 6-phosphate | cytoplasm | - | PGI1 | -
r_0723_rvs: mannose-6-phosphate isomerase | D-fructose 6-phosphate -> D-mannose 6-phosphate | cytoplasm | - | PMI40 | -
r_0723_fwd: mannose-6-phosphate isomerase | D-mannose 6-phosphate -> D-fructose 6-phosphate | cytoplasm | - | PMI40 | -
r_0886_1: phosphofructokinase | ATP + D-fructose 6-phosphate -> H+ + ADP + D-fructose 1,6-bisphosphate | cytoplasm | - | PFK2 | - Closed in the default model.
r_0450_fwd: fructose-bisphosphate aldolase | D-fructose 1,6-bisphosphate -> dihydroxyacetone phosphate + glyceraldehyde 3-phosphate | cytoplasm | - | FBA1 | -
r_0886_2: phosphofructokinase | ATP + D-fructose 6-phosphate -> H+ + ADP + D-fructose 1,6-bisphosphate | cytoplasm | - | PFK1 and PFK2 | -
r_4394: D-tagatose 6-phosphate 4-epimerase | D-tagatofuranose 6-phosphate <-> D-fructose 6-phosphate | cytoplasm | - | - | -
r_0902_rvs: phosphomannomutase | D-mannose 6-phosphate -> D-mannose 1-phosphate | cytoplasm | - | SEC53 | -
r_0722: mannose-1-phosphate guanylyltransferase | H+ + GTP + D-mannose 1-phosphate -> diphosphate + GDP-alpha-D-mannose | cytoplasm | - | PSA1 | -
r_0228: beta-1,4 mannosyltransferase | GDP-alpha-D-mannose + N,N'-diacetylchitobiosyldiphosphodolichol -> GDP + beta-D-mannosyldiacetylchitobiosyldiphosphodolichol | cytoplasm | - | ALG1 | -
r_0902_fwd: phosphomannomutase | D-mannose 1-phosphate -> D-mannose 6-phosphate | cytoplasm | - | SEC53 | -
r_0758: myo-inositol-1-phosphate synthase | D-glucose 6-phosphate -> 1D-myo-inositol 1-phosphate | cytoplasm | - | INO1 | -
r_0757_1: myo-inositol 1-phosphatase | H2O + 1D-myo-inositol 1-phosphate -> phosphate + myo-inositol | cytoplasm | - | INM2 | -
r_0757_2: myo-inositol 1-phosphatase | H2O + 1D-myo-inositol 1-phosphate -> phosphate + myo-inositol | cytoplasm | - | INM1 | -
r_0888_1_fwd: phosphoglucomutase | D-glucose 6-phosphate -> D-glucose 1-phosphate | cytoplasm | - | PGM2 | -
r_0888_1_rvs: phosphoglucomutase | D-glucose 1-phosphate -> D-glucose 6-phosphate | cytoplasm | - | PGM2 | -
r_0888_2_fwd: phosphoglucomutase | D-glucose 6-phosphate -> D-glucose 1-phosphate | cytoplasm | - | PGM1 | -
r_0888_2_rvs: phosphoglucomutase | D-glucose 1-phosphate -> D-glucose 6-phosphate | cytoplasm | - | PGM1 | -
r_1071_rvs: UDPglucose--hexose-1-phosphate uridylyltransferase | UDP-D-galactose + D-glucose 1-phosphate -> UDP-D-glucose + alpha-D-galactose 1-phosphate | cytoplasm | - | GAL7 | -
r_1071_fwd: UDPglucose--hexose-1-phosphate uridylyltransferase | UDP-D-glucose + alpha-D-galactose 1-phosphate -> UDP-D-galactose + D-glucose 1-phosphate | cytoplasm | - | GAL7 | -
r_1084_1_fwd: UTP-glucose-1-phosphate uridylyltransferase | H+ + UTP + D-glucose 1-phosphate -> UDP-D-glucose + diphosphate | cytoplasm | - | YHL012W | -
r_0510_2: glycogen (starch) synthase | UDP-D-glucose + H2O -> H+ + UDP + glycogen | cytoplasm | - | GSY1 and GLG1 | -
r_0511: glycogen phosphorylase | phosphate + glycogen -> D-glucose 1-phosphate | cytoplasm | - | GPH1 | -
r_1084_2_fwd: UTP-glucose-1-phosphate uridylyltransferase | H+ + UTP + D-glucose 1-phosphate -> UDP-D-glucose + diphosphate | cytoplasm | - | UGP1 | -
r_0510_3: glycogen (starch) synthase | UDP-D-glucose + H2O -> H+ + UDP + glycogen | cytoplasm | - | GLG2 and GSY2 | -
r_0510_4: glycogen (starch) synthase | UDP-D-glucose + H2O -> H+ + UDP + glycogen | cytoplasm | - | GLG1 and GSY2 | -
r_1068: UDP-glucose:ergosterol glucosyltransferase | UDP-D-glucose + ergosterol -> H+ + UDP + ergosterol 3-beta-D-glucoside | cytoplasm | - | ATG26 | -
r_1070_fwd: UDPglucose 4-epimerase | UDP-D-glucose -> UDP-D-galactose | cytoplasm | - | GAL10 | -
r_1084_1_rvs: UTP-glucose-1-phosphate uridylyltransferase | UDP-D-glucose + diphosphate -> H+ + UTP + D-glucose 1-phosphate | cytoplasm | - | YHL012W | -
r_0805: nucleoside triphosphatase | H2O + UTP -> H+ + UDP + phosphate | cytoplasm | - | YND1 | -
r_1084_2_rvs: UTP-glucose-1-phosphate uridylyltransferase | UDP-D-glucose + diphosphate -> H+ + UTP + D-glucose 1-phosphate | cytoplasm | - | UGP1 | -
r_0534_3: hexokinase (D-glucose:ATP) | ATP + D-glucose -> H+ + ADP + D-glucose 6-phosphate | cytoplasm | - | HXK1 | -
r_0534_4: hexokinase (D-glucose:ATP) | ATP + D-glucose -> H+ + ADP + D-glucose 6-phosphate | cytoplasm | - | HXK2 | -
r_4235: ATP:D-glucose 6-phosphotransferase | ATP + D-glucose -> ADP + D-glucose 6-phosphate | cytoplasm | - | EMI2 | - Closed in the default model.
r_4317_rvs: sucrose glucohydrolase | D-glucose + D-fructose -> H2O + sucrose | cytoplasm | - | IMA2 | -
r_4317_fwd: sucrose glucohydrolase | H2O + sucrose -> D-glucose + D-fructose | cytoplasm | - | IMA2 | -
r_0533_1: hexokinase (D-fructose:ATP) | ATP + D-fructose -> H+ + ADP + D-fructose 6-phosphate | cytoplasm | - | NGK1 | -
r_0533_2: hexokinase (D-fructose:ATP) | ATP + D-fructose -> H+ + ADP + D-fructose 6-phosphate | cytoplasm | - | HXK1 | -
r_0533_3: hexokinase (D-fructose:ATP) | ATP + D-fructose -> H+ + ADP + D-fructose 6-phosphate | cytoplasm | - | HXK2 | -
r_4183_1_rvs: D-Mannitol:NAD+ 2-oxidoreductase | H+ + NADH + D-fructose -> NAD + Mannitol | cytoplasm | - | DSF1 | -
r_4183_1_fwd: D-Mannitol:NAD+ 2-oxidoreductase | NAD + Mannitol -> H+ + NADH + D-fructose | cytoplasm | - | DSF1 | -
r_4183_2_rvs: D-Mannitol:NAD+ 2-oxidoreductase | H+ + NADH + D-fructose -> NAD + Mannitol | cytoplasm | - | MAN2 | -
r_4183_2_fwd: D-Mannitol:NAD+ 2-oxidoreductase | NAD + Mannitol -> H+ + NADH + D-fructose | cytoplasm | - | MAN2 | -
r_4283: ATP:D-fructose 6-phosphotransferase | ATP + D-fructose -> H+ + ADP + beta-D-Fructose 6-phosphate | cytoplasm | - | NGK1 | -
r_4282: ATP:D-fructose-6-phosphate 2-phosphotransferase | ATP + beta-D-Fructose 6-phosphate -> H+ + ADP + beta-D-fructose 2,6-bisphosphate | cytoplasm | - | YLR345W | -
r_4318_rvs: Isomaltose 6-alpha-D-glucanohydrolase | D-glucose + alpha-D-Glucose -> H2O + Isomaltose | cytoplasm | - | IMA2 | -
r_4318_fwd: Isomaltose 6-alpha-D-glucanohydrolase | H2O + Isomaltose -> D-glucose + alpha-D-Glucose | cytoplasm | - | IMA2 | -
r_4319_rvs: Dextrin 6-alpha-D-glucanohydrolase | 2 D-glucose -> 2 H2O + Dextrin | cytoplasm | - | IMA2 | -
r_4319_fwd: Dextrin 6-alpha-D-glucanohydrolase | 2 H2O + Dextrin -> 2 D-glucose | cytoplasm | - | IMA2 | -
r_4390: beta-glucosidase (methyl-alpha-D-glucoside) | H2O + methyl alpha-D-glucopyranoside <-> D-glucose + methanol | cytoplasm | - | - | -
r_4285: ATP:alpha-D-glucose 6-phosphotransferase | ATP + alpha-D-Glucose -> H+ + ADP + alpha-D-Glucose 6-phosphate | cytoplasm | - | NGK1 | -
r_4288_fwd: alpha-D-Glucose 6-phosphate ketol-isomerase | alpha-D-Glucose 6-phosphate -> beta-D-Glucose 6-phosphate | cytoplasm | - | YMR099C | -
r_4288_rvs: alpha-D-Glucose 6-phosphate ketol-isomerase | beta-D-Glucose 6-phosphate -> alpha-D-Glucose 6-phosphate | cytoplasm | - | YMR099C | -
r_4338_rvs: Oligo-1,6-glucosidase IMA2 (EC 3.2.1.10) (Alpha-glucosidase) (Isomaltase 2) | 2 alpha-D-Glucose -> H2O + Starch | cytoplasm | - | IMA2 | -
r_4338_fwd: Oligo-1,6-glucosidase IMA2 (EC 3.2.1.10) (Alpha-glucosidase) (Isomaltase 2) | H2O + Starch -> 2 alpha-D-Glucose | cytoplasm | - | IMA2 | -
r_4586: stachyose synthase | sucrose + stachyose -> 2 raffinose | cytoplasm | - | - | -
r_4701: N-Acetyle-Glucoseamine-transferase | UDP-N-acetyl-alpha-D-glucosamine + 1-phosphatidyl-1D-myo-inositol (1-16:0, 2-18:1) -> H+ + UDP + 6-(N-acetyl-alpha-D-glucosaminyl)-1-phosphatidyl-1D-myo-inositol | cytoplasm | - | GPI1 and GPI2 and SPT14 and GPI15 and GPI19 and ERI1 | -
r_4702: GPI-anchor assembly, step 2 | H2O + 6-(N-acetyl-alpha-D-glucosaminyl)-1-phosphatidyl-1D-myo-inositol -> H+ + acetate + 6-(alpha-D-glucosaminyl)-1-phosphatidyl-1D-myo-inositol | cytoplasm | - | GPI12 | -
r_1050_2_fwd: transketolase 2 | D-erythrose 4-phosphate + D-xylulose 5-phosphate -> D-fructose 6-phosphate + glyceraldehyde 3-phosphate | cytoplasm | - | TKL1 | -
r_0887_1: phosphofructokinase (s7p) | ATP + sedoheptulose 7-phosphate -> H+ + ADP + sedoheptulose 1,7-bisphosphate | cytoplasm | - | PFK2 | -
r_2126: sedoheptulose bisphosphatase | sedoheptulose 1,7-bisphosphate -> phosphate + sedoheptulose 7-phosphate | cytoplasm | - | SHB17 | -
r_0887_2: phosphofructokinase (s7p) | ATP + sedoheptulose 7-phosphate -> H+ + ADP + sedoheptulose 1,7-bisphosphate | cytoplasm | - | PFK1 and PFK2 | -
r_0215: aspartate kinase | ATP + L-aspartate -> ADP + 4-phospho-L-aspartate | cytoplasm | - | HOM3 | -
r_0219: aspartate-semialdehyde dehydrogenase | H+ + NADPH + 4-phospho-L-aspartate -> phosphate + NADP(+) + L-aspartate 4-semialdehyde | cytoplasm | - | HOM2 | -
r_0546: homoserine dehydrogenase (NADH) | H+ + NADH + L-aspartate 4-semialdehyde -> NAD + L-homoserine | cytoplasm | - | HOM6 | -
r_0548: homoserine kinase | ATP + L-homoserine -> H+ + ADP + O-phospho-L-homoserine | cytoplasm | - | THR1 | -
r_1041: threonine synthase | H2O + O-phospho-L-homoserine -> phosphate + L-threonine | cytoplasm | - | THR4 | -
r_0692: L-threonine deaminase | L-threonine -> ammonium + 2-oxobutanoate | cytoplasm | - | CHA1 | -
r_1040: threonine aldolase | L-threonine -> acetaldehyde + L-glycine | cytoplasm | - | GLY1 | -
r_4215_rvs: Cys-Gly metallodipeptidase DUG1 (EC 3.4.13.-) (Deficient in utilization of glutathione protein 1) (GSH degradosomal complex subunit DUG1) | L-glycine + S-Substituted L-cysteine -> H2O + R-S-Cysteinylglycine | cytoplasm | - | DUG1 | -
r_4215_fwd: Cys-Gly metallodipeptidase DUG1 (EC 3.4.13.-) (Deficient in utilization of glutathione protein 1) (GSH degradosomal complex subunit DUG1) | H2O + R-S-Cysteinylglycine -> L-glycine + S-Substituted L-cysteine | cytoplasm | - | DUG1 | -
r_4252_fwd: Thiamine thiazole synthase (Thiazole biosynthetic enzyme) | NAD + L-glycine + Sulfur donor -> 3 H2O + nicotinamide + ADP-5-ethyl-4-methylthiazole-2-carboxylate | cytoplasm | - | THI4 | -
r_0781: nicotinamidase | H2O + nicotinamide -> ammonium + nicotinate | cytoplasm | - | PNC1 | -
r_0782: nicotinamide N-methyltransferase | S-adenosyl-L-methionine + nicotinamide -> S-adenosyl-L-homocysteine + 1-methylnicotinamide | cytoplasm | - | NNT1 | -
r_4312_rvs: S-adenosyl-L-methionine:carnosine N-methyltransferase | H+ + S-adenosyl-L-homocysteine + anserine -> S-adenosyl-L-methionine + carnosine | cytoplasm | - | YNL092W | -
r_0986: S-adenosyl-methionine delta-24-sterol-c-methyltransferase | S-adenosyl-L-methionine + zymosterol -> H+ + S-adenosyl-L-homocysteine + fecosterol | cytoplasm | - | ERG6 | -
r_0243: C-8 sterol isomerase | fecosterol -> episterol | cytoplasm | - | ERG2 | -
r_0242: C-5 sterol desaturase | H+ + NADPH + oxygen + episterol -> 2 H2O + NADP(+) + ergosta-5,7,24(28)-trien-3beta-ol | cytoplasm | - | ERG3 | -
r_0233: C-22 sterol desaturase (NADP) | H+ + NADPH + oxygen + ergosta-5,7,24(28)-trien-3beta-ol -> 2 H2O + NADP(+) + ergosta-5,7,22,24(28)-tetraen-3beta-ol | cytoplasm | - | ERG5 | -
r_1046: trans-aconitate 3-methyltransferase | S-adenosyl-L-methionine + trans-aconitate -> S-adenosyl-L-homocysteine + (2E)-3-(methoxycarbonyl)pent-2-enedioic acid | cytoplasm | - | TMT1 | -
r_1082: uroporphyrinogen methyltransferase | 2 S-adenosyl-L-methionine + uroporphyrinogen III -> H+ + 2 S-adenosyl-L-homocysteine + precorrin-2 | cytoplasm | - | MET1 | -
r_0998: sirohydrochlorin dehydrogenase | NAD + precorrin-2 -> H+ + NADH + sirohydrochlorin | cytoplasm | - | MET8 | -
r_0999: sirohydrochlorin ferrochetalase | sirohydrochlorin + iron(2+) -> 3 H+ + siroheme | cytoplasm | - | MET8 | -
r_1682: cholestenol delta-isomerase, lumped reaction | oxygen + S-adenosyl-L-methionine + zymosterol -> H+ + 2 H2O + S-adenosyl-L-homocysteine + ergosta-5,7,22,24(28)-tetraen-3beta-ol | cytoplasm | - | - | -
r_4192_fwd: Cytochrome c lysine N-methyltransferase 1 (EC 2.1.1.59) | S-adenosyl-L-methionine + [cytochrome c]-L-lysine -> H+ + S-adenosyl-L-homocysteine + [cytochrome c]-N6-methyl-L-lysine | cytoplasm | - | CTM1 | -
r_4233_fwd: S-Adenosyl-L-methionine:protein-C-terminal-S-farnesyl-L-cysteine O-methyltransferase | S-adenosyl-L-methionine + Protein C-terminal S-farnesyl-L-cysteine -> S-adenosyl-L-homocysteine + Protein C-terminal S-farnesyl-L-cysteine methyl ester | cytoplasm | - | STE14 | -
r_4312_fwd: S-adenosyl-L-methionine:carnosine N-methyltransferase | S-adenosyl-L-methionine + carnosine -> H+ + S-adenosyl-L-homocysteine + anserine | cytoplasm | - | YNL092W | -
r_4252_rvs: Thiamine thiazole synthase (Thiazole biosynthetic enzyme) | 3 H2O + nicotinamide + ADP-5-ethyl-4-methylthiazole-2-carboxylate -> NAD + L-glycine + Sulfur donor | cytoplasm | - | THI4 | -
r_1042: threonyl-tRNA synthetase | ATP + L-threonine + tRNA(Thr) -> AMP + diphosphate + Thr-tRNA(Thr) | cytoplasm | - | THS1 | -
r_YAL060W_peptide_translation | 1534 H2O + 767 ATP + 767 GTP + 24 Ala-tRNA(Ala) + 8 Arg-tRNA(Arg) + 10 Asn-tRNA(Asn) + 22 Asp-tRNA(Asp) + 11 Cys-tRNA(Cys) + 10 Gln-tRNA(Gln) + 25 Glu-tRNA(Glu) + 36 Gly-tRNA(Gly) + 17 His-tRNA(His) + 28 Ile-tRNA(Ile) + 27 Leu-tRNA(Leu) + 31 Lys-tRNA(Lys) + 12 Met-tRNA(Met) + 14 Phe-tRNA(Phe) + 19 Pro-tRNA(Pro) + 26 Ser-tRNA(Ser) + 16 Thr-tRNA(Thr) + 5 Trp-tRNA(Trp) + 6 Tyr-tRNA(Tyr) + 36 Val-tRNA(Val) -> 1534 H+ + 1534 phosphate + 767 ADP + 767 GDP + 24 tRNA(Ala) + 8 tRNA(Arg) + 10 tRNA(Asn) + 22 tRNA(Asp) + 11 tRNA(Cys) + 10 tRNA(Gln) + 25 tRNA(Glu) + 36 tRNA(Gly) + 17 tRNA(His) + 28 tRNA(Ile) + 27 tRNA(Leu) + 31 tRNA(Lys) + 12 tRNA(Met) + 14 tRNA(Phe) + 19 tRNA(Pro) + 26 tRNA(Ser) + 16 tRNA(Thr) + 5 tRNA(Trp) + 6 tRNA(Tyr) + 36 tRNA(Val) + YAL060W_peptide | cytoplasm | - | - | -
YAL060W_folding_c: YAL060W folding into c | YAL060W_peptide -> YAL060W_folding | cytoplasm | - | - | -
r_0003_fwd_complex_formation | YAL060W_folding -> r_0003_fwd_complex | cytoplasm | - | - | -
r_0003_rvs_complex_formation | YAL060W_folding -> r_0003_rvs_complex | cytoplasm | - | - | -
YAL060W_misfold_c: YAL060W Misfolding | YAL060W_folding -> YAL060W_misfolding | cytoplasm | - | - | -
YAL060W_degradation_misfolding_c: YAL060W Misfolding | YAL060W_misfolding -> YAL060W_subunit | cytoplasm | - | - | -
r_YAL060W_subunit_degradation | 496 H2O + 496 ATP + YAL060W_subunit -> 496 H+ + 496 phosphate + 25 L-glutamate + 12 L-methionine + 24 L-alanine + 10 L-glutamine + 496 ADP + 22 L-aspartate + 36 L-glycine + 8 L-arginine + 10 L-asparagine + 26 L-serine + 11 L-cysteine + 17 L-histidine + 28 L-isoleucine + 19 L-proline + 16 L-threonine + 5 L-tryptophan + 6 L-tyrosine + 27 L-leucine + 31 L-lysine + 14 L-phenylalanine + 36 L-valine | cytoplasm | - | - | -
r_4366: ATP:L-arginine Nomega-phosphotransferase | H+ + ADP + N(omega)-phospho-L-arginine <-> ATP + L-arginine | cytoplasm | - | - | -
r_0995_2: seryl-tRNA synthetase | ATP + L-serine + tRNA(Ser) -> AMP + diphosphate + Ser-tRNA(Ser) | cytoplasm | - | DIA4 | -
r_YAL061W_peptide_translation | 1674 H2O + 837 ATP + 837 GTP + 36 Ala-tRNA(Ala) + 22 Arg-tRNA(Arg) + 17 Asn-tRNA(Asn) + 25 Asp-tRNA(Asp) + 14 Cys-tRNA(Cys) + 6 Gln-tRNA(Gln) + 34 Glu-tRNA(Glu) + 37 Gly-tRNA(Gly) + 18 His-tRNA(His) + 32 Ile-tRNA(Ile) + 32 Leu-tRNA(Leu) + 23 Lys-tRNA(Lys) + 11 Met-tRNA(Met) + 12 Phe-tRNA(Phe) + 18 Pro-tRNA(Pro) + 17 Ser-tRNA(Ser) + 21 Thr-tRNA(Thr) + 5 Trp-tRNA(Trp) + 12 Tyr-tRNA(Tyr) + 26 Val-tRNA(Val) -> 1674 H+ + 1674 phosphate + 837 ADP + 837 GDP + 36 tRNA(Ala) + 22 tRNA(Arg) + 17 tRNA(Asn) + 25 tRNA(Asp) + 14 tRNA(Cys) + 6 tRNA(Gln) + 34 tRNA(Glu) + 37 tRNA(Gly) + 18 tRNA(His) + 32 tRNA(Ile) + 32 tRNA(Leu) + 23 tRNA(Lys) + 11 tRNA(Met) + 12 tRNA(Phe) + 18 tRNA(Pro) + 17 tRNA(Ser) + 21 tRNA(Thr) + 5 tRNA(Trp) + 12 tRNA(Tyr) + 26 tRNA(Val) + YAL061W_peptide | cytoplasm | - | - | -
YAL061W_folding_c: YAL061W folding into c | YAL061W_peptide -> YAL061W_folding | cytoplasm | - | - | -
r_4153_fwd_complex_formation | YAL061W_folding -> r_4153_fwd_complex | cytoplasm | - | - | -
r_4153_rvs_complex_formation | YAL061W_folding -> r_4153_rvs_complex | cytoplasm | - | - | -
r_4154_fwd_complex_formation | YAL061W_folding -> r_4154_fwd_complex | cytoplasm | - | - | -
r_4154_rvs_complex_formation | YAL061W_folding -> r_4154_rvs_complex | cytoplasm | - | - | -
YAL061W_misfold_c: YAL061W Misfolding | YAL061W_folding -> YAL061W_misfolding | cytoplasm | - | - | -
YAL061W_degradation_misfolding_c: YAL061W Misfolding | YAL061W_misfolding -> YAL061W_subunit | cytoplasm | - | - | -
r_YAL061W_subunit_degradation | 542 H2O + 542 ATP + YAL061W_subunit -> 542 H+ + 542 phosphate + 34 L-glutamate + 11 L-methionine + 36 L-alanine + 6 L-glutamine + 542 ADP + 25 L-aspartate + 37 L-glycine + 22 L-arginine + 17 L-asparagine + 17 L-serine + 14 L-cysteine + 18 L-histidine + 32 L-isoleucine + 18 L-proline + 21 L-threonine + 5 L-tryptophan + 12 L-tyrosine + 32 L-leucine + 23 L-lysine + 12 L-phenylalanine + 26 L-valine | cytoplasm | - | - | -
r_4247: ATP:L-threonyl,bicarbonate adenylyltransferase | ATP + bicarbonate + L-threonine -> H2O + diphosphate + L-Threonylcarbamoyladenylate | cytoplasm | - | SUA5 | -
r_4654: threonylcarbamoyladenylate synthase | ATP + bicarbonate + L-threonine -> H2O + diphosphate + TC-AMP | cytoplasm | - | - | -
r_0694: L-tryptophan:oxygen 2,3-oxidoreductase (decyclizing) | oxygen + L-tryptophan -> N-formyl-L-kynurenine | cytoplasm | - | BNA2 | -
r_0762: N-formyl-L-kynurenine amidohydrolase | H2O + N-formyl-L-kynurenine -> H+ + formate + L-kynurenine | cytoplasm | - | BNA7 | -
r_0671: kynurenine 3-monooxygenase | H+ + NADPH + oxygen + L-kynurenine -> H2O + NADP(+) + 3-hydroxy-L-kynurenine | cytoplasm | - | BNA4 | -
r_0045: 3-hydroxy-L-kynurenine hydrolase | H2O + 3-hydroxy-L-kynurenine -> 3-hydroxyanthranilate + L-alanine | cytoplasm | - | BNA5 | -
r_0058: 3-hydroxyanthranilate 3,4-dioxygenase | oxygen + 3-hydroxyanthranilate -> H+ + 2-amino-3-carboxymuconate-6-semialdehyde | cytoplasm | - | BNA1 | -
r_2114: spontaneous 2-amino-3-carboxymuconate-6-semialdehyde to quinolinate | 2-amino-3-carboxymuconate-6-semialdehyde -> H2O + quinolinate | cytoplasm | - | - | -
r_1057: tryptophanyl-tRNA synthetase | ATP + L-tryptophan + tRNA(Trp) -> AMP + diphosphate + Trp-tRNA(Trp) | cytoplasm | - | WRS1 | -
r_YAL062W_peptide_translation | 1834 H2O + 917 ATP + 917 GTP + 40 Ala-tRNA(Ala) + 16 Arg-tRNA(Arg) + 21 Asn-tRNA(Asn) + 21 Asp-tRNA(Asp) + 6 Cys-tRNA(Cys) + 18 Gln-tRNA(Gln) + 34 Glu-tRNA(Glu) + 46 Gly-tRNA(Gly) + 4 His-tRNA(His) + 30 Ile-tRNA(Ile) + 27 Leu-tRNA(Leu) + 31 Lys-tRNA(Lys) + 11 Met-tRNA(Met) + 21 Phe-tRNA(Phe) + 14 Pro-tRNA(Pro) + 37 Ser-tRNA(Ser) + 23 Thr-tRNA(Thr) + 6 Trp-tRNA(Trp) + 15 Tyr-tRNA(Tyr) + 37 Val-tRNA(Val) -> 1834 H+ + 1834 phosphate + 917 ADP + 917 GDP + 40 tRNA(Ala) + 16 tRNA(Arg) + 21 tRNA(Asn) + 21 tRNA(Asp) + 6 tRNA(Cys) + 18 tRNA(Gln) + 34 tRNA(Glu) + 46 tRNA(Gly) + 4 tRNA(His) + 30 tRNA(Ile) + 27 tRNA(Leu) + 31 tRNA(Lys) + 11 tRNA(Met) + 21 tRNA(Phe) + 14 tRNA(Pro) + 37 tRNA(Ser) + 23 tRNA(Thr) + 6 tRNA(Trp) + 15 tRNA(Tyr) + 37 tRNA(Val) + YAL062W_peptide | cytoplasm | - | - | -
r_4219_rvs: D-aminoacyl-tRNA deacylase (DTD) (EC 3.1.1.96) (D-tyrosyl-tRNA(Tyr) deacylase) (Gly-tRNA(Ala) deacylase) (EC 3.1.1.-) | H+ + tRNA(Tyr) + D-tyrosine -> H2O + D-tyrosyl-tRNA(Tyr) | cytoplasm | - | DTD1 | -
r_4219_fwd: D-aminoacyl-tRNA deacylase (DTD) (EC 3.1.1.96) (D-tyrosyl-tRNA(Tyr) deacylase) (Gly-tRNA(Ala) deacylase) (EC 3.1.1.-) | H2O + D-tyrosyl-tRNA(Tyr) -> H+ + tRNA(Tyr) + D-tyrosine | cytoplasm | - | DTD1 | -
r_1089: valyl-tRNA synthetase | ATP + L-valine + tRNA(Val) -> AMP + diphosphate + Val-tRNA(Val) | cytoplasm | - | VAS1 | -
r_YAR015W_peptide_translation | 1230 H2O + 615 ATP + 615 GTP + 19 Ala-tRNA(Ala) + 12 Arg-tRNA(Arg) + 9 Asn-tRNA(Asn) + 21 Asp-tRNA(Asp) + Cys-tRNA(Cys) + 9 Gln-tRNA(Gln) + 26 Glu-tRNA(Glu) + 19 Gly-tRNA(Gly) + 6 His-tRNA(His) + 22 Ile-tRNA(Ile) + 29 Leu-tRNA(Leu) + 29 Lys-tRNA(Lys) + 4 Met-tRNA(Met) + 11 Phe-tRNA(Phe) + 13 Pro-tRNA(Pro) + 20 Ser-tRNA(Ser) + 19 Thr-tRNA(Thr) + 5 Trp-tRNA(Trp) + 12 Tyr-tRNA(Tyr) + 21 Val-tRNA(Val) -> 1230 H+ + 1230 phosphate + 615 ADP + 615 GDP + 19 tRNA(Ala) + 12 tRNA(Arg) + 9 tRNA(Asn) + 21 tRNA(Asp) + tRNA(Cys) + 9 tRNA(Gln) + 26 tRNA(Glu) + 19 tRNA(Gly) + 6 tRNA(His) + 22 tRNA(Ile) + 29 tRNA(Leu) + 29 tRNA(Lys) + 4 tRNA(Met) + 11 tRNA(Phe) + 13 tRNA(Pro) + 20 tRNA(Ser) + 19 tRNA(Thr) + 5 tRNA(Trp) + 12 tRNA(Tyr) + 21 tRNA(Val) + YAR015W_peptide | cytoplasm | - | - | -
r_YAR035W_peptide_translation | 2754 H2O + 1377 ATP + 1377 GTP + 53 Ala-tRNA(Ala) + 46 Arg-tRNA(Arg) + 31 Asn-tRNA(Asn) + 48 Asp-tRNA(Asp) + 11 Cys-tRNA(Cys) + 36 Gln-tRNA(Gln) + 29 Glu-tRNA(Glu) + 33 Gly-tRNA(Gly) + 19 His-tRNA(His) + 32 Ile-tRNA(Ile) + 67 Leu-tRNA(Leu) + 26 Lys-tRNA(Lys) + 10 Met-tRNA(Met) + 33 Phe-tRNA(Phe) + 30 Pro-tRNA(Pro) + 56 Ser-tRNA(Ser) + 52 Thr-tRNA(Thr) + 10 Trp-tRNA(Trp) + 27 Tyr-tRNA(Tyr) + 39 Val-tRNA(Val) -> 2754 H+ + 2754 phosphate + 1377 ADP + 1377 GDP + 53 tRNA(Ala) + 46 tRNA(Arg) + 31 tRNA(Asn) + 48 tRNA(Asp) + 11 tRNA(Cys) + 36 tRNA(Gln) + 29 tRNA(Glu) + 33 tRNA(Gly) + 19 tRNA(His) + 32 tRNA(Ile) + 67 tRNA(Leu) + 26 tRNA(Lys) + 10 tRNA(Met) + 33 tRNA(Phe) + 30 tRNA(Pro) + 56 tRNA(Ser) + 52 tRNA(Thr) + 10 tRNA(Trp) + 27 tRNA(Tyr) + 39 tRNA(Val) + YAR035W_peptide | cytoplasm | - | - | -
r_YAR071W_peptide_translation | 1874 H2O + 937 ATP + 937 GTP + 29 Ala-tRNA(Ala) + 15 Arg-tRNA(Arg) + 33 Asn-tRNA(Asn) + 34 Asp-tRNA(Asp) + 9 Cys-tRNA(Cys) + 15 Gln-tRNA(Gln) + 24 Glu-tRNA(Glu) + 29 Gly-tRNA(Gly) + 9 His-tRNA(His) + 23 Ile-tRNA(Ile) + 35 Leu-tRNA(Leu) + 26 Lys-tRNA(Lys) + 9 Met-tRNA(Met) + 26 Phe-tRNA(Phe) + 13 Pro-tRNA(Pro) + 39 Ser-tRNA(Ser) + 37 Thr-tRNA(Thr) + 7 Trp-tRNA(Trp) + 28 Tyr-tRNA(Tyr) + 28 Val-tRNA(Val) -> 1874 H+ + 1874 phosphate + 937 ADP + 937 GDP + 29 tRNA(Ala) + 15 tRNA(Arg) + 33 tRNA(Asn) + 34 tRNA(Asp) + 9 tRNA(Cys) + 15 tRNA(Gln) + 24 tRNA(Glu) + 29 tRNA(Gly) + 9 tRNA(His) + 23 tRNA(Ile) + 35 tRNA(Leu) + 26 tRNA(Lys) + 9 tRNA(Met) + 26 tRNA(Phe) + 13 tRNA(Pro) + 39 tRNA(Ser) + 37 tRNA(Thr) + 7 tRNA(Trp) + 28 tRNA(Tyr) + 28 tRNA(Val) + YAR071W_peptide | cytoplasm | - | - | -
YAR071W_co_translation_TC_sec_SRPC_complex: YAR071W signal peptide recognition | YAR071W_peptide -> YAR071W_translocate_1 | cytoplasm | - | - | -
YAR071W_co_translation_TC_sec_SRC_complex: YAR071W signal peptide recognition | YAR071W_translocate_1 -> YAR071W_translocate_2 | cytoplasm | - | - | -
YAR071W_co_translation_TC_sec_SEC61C_complex: Biding of YAR071W-SRPC-SRC to the translocator SEC61C SRCPC and SRC dissociation | 2 H2O + 2 GTP + YAR071W_translocate_2 -> H+ + 2 phosphate + 2 GDP + YAR071W_translocate_3 | cytoplasm | - | - | -
YAR071W_co_translation_TC_sec_SSH1C_complex: Biding of YAR071W-SRPC-SRC to the translocator SEC61C alternative SRCPC and SRC dissociation | 2 H2O + 2 GTP + YAR071W_translocate_2 -> H+ + 2 phosphate + 2 GDP + YAR071W_translocate_3 | cytoplasm | - | - | -
r_YBL011W_peptide_translation | 3042 H2O + 1521 ATP + 1521 GTP + 50 Ala-tRNA(Ala) + 38 Arg-tRNA(Arg) + 33 Asn-tRNA(Asn) + 36 Asp-tRNA(Asp) + 9 Cys-tRNA(Cys) + 21 Gln-tRNA(Gln) + 63 Glu-tRNA(Glu) + 38 Gly-tRNA(Gly) + 19 His-tRNA(His) + 55 Ile-tRNA(Ile) + 65 Leu-tRNA(Leu) + 59 Lys-tRNA(Lys) + 20 Met-tRNA(Met) + 38 Phe-tRNA(Phe) + 37 Pro-tRNA(Pro) + 64 Ser-tRNA(Ser) + 37 Thr-tRNA(Thr) + 4 Trp-tRNA(Trp) + 24 Tyr-tRNA(Tyr) + 50 Val-tRNA(Val) -> 3042 H+ + 3042 phosphate + 1521 ADP + 1521 GDP + 50 tRNA(Ala) + 38 tRNA(Arg) + 33 tRNA(Asn) + 36 tRNA(Asp) + 9 tRNA(Cys) + 21 tRNA(Gln) + 63 tRNA(Glu) + 38 tRNA(Gly) + 19 tRNA(His) + 55 tRNA(Ile) + 65 tRNA(Leu) + 59 tRNA(Lys) + 20 tRNA(Met) + 38 tRNA(Phe) + 37 tRNA(Pro) + 64 tRNA(Ser) + 37 tRNA(Thr) + 4 tRNA(Trp) + 24 tRNA(Tyr) + 50 tRNA(Val) + YBL011W_peptide | cytoplasm | - | - | -
YBL011W_Post_translation_PSTA_sec_RAC_complex | YBL011W_peptide -> YBL011W_translocate_1 | cytoplasm | - | - | -
YBL011W_Post_translation_PSTA_sec_Ssa1_Ydj1_Snl1_complex | H2O + ATP + YBL011W_translocate_1 -> H+ + phosphate + ADP + YBL011W_translocate_2 | cytoplasm | - | - | -
YBL011W_Post_translation_PSTA_sec_SEC61SEC63C_complex | YBL011W_translocate_2 -> YBL011W_translocate_3 | cytoplasm | - | - | -
r_YBL013W_peptide_translation | 1610 H2O + 805 ATP + 805 GTP + 35 Ala-tRNA(Ala) + 32 Arg-tRNA(Arg) + 19 Asn-tRNA(Asn) + 20 Asp-tRNA(Asp) + 9 Cys-tRNA(Cys) + 19 Gln-tRNA(Gln) + 16 Glu-tRNA(Glu) + 25 Gly-tRNA(Gly) + 8 His-tRNA(His) + 21 Ile-tRNA(Ile) + 50 Leu-tRNA(Leu) + 22 Lys-tRNA(Lys) + 10 Met-tRNA(Met) + 17 Phe-tRNA(Phe) + 25 Pro-tRNA(Pro) + 23 Ser-tRNA(Ser) + 23 Thr-tRNA(Thr) + 2 Trp-tRNA(Trp) + 7 Tyr-tRNA(Tyr) + 19 Val-tRNA(Val) -> 1610 H+ + 1610 phosphate + 805 ADP + 805 GDP + 35 tRNA(Ala) + 32 tRNA(Arg) + 19 tRNA(Asn) + 20 tRNA(Asp) + 9 tRNA(Cys) + 19 tRNA(Gln) + 16 tRNA(Glu) + 25 tRNA(Gly) + 8 tRNA(His) + 21 tRNA(Ile) + 50 tRNA(Leu) + 22 tRNA(Lys) + 10 tRNA(Met) + 17 tRNA(Phe) + 25 tRNA(Pro) + 23 tRNA(Ser) + 23 tRNA(Thr) + 2 tRNA(Trp) + 7 tRNA(Tyr) + 19 tRNA(Val) + YBL013W_peptide | cytoplasm | - | - | -
r_YBL015W_peptide_translation | 2110 H2O + 1055 ATP + 1055 GTP + 40 Ala-tRNA(Ala) + 26 Arg-tRNA(Arg) + 30 Asn-tRNA(Asn) + 34 Asp-tRNA(Asp) + 4 Cys-tRNA(Cys) + 14 Gln-tRNA(Gln) + 33 Glu-tRNA(Glu) + 34 Gly-tRNA(Gly) + 20 His-tRNA(His) + 33 Ile-tRNA(Ile) + 44 Leu-tRNA(Leu) + 34 Lys-tRNA(Lys) + 14 Met-tRNA(Met) + 22 Phe-tRNA(Phe) + 34 Pro-tRNA(Pro) + 28 Ser-tRNA(Ser) + 27 Thr-tRNA(Thr) + 5 Trp-tRNA(Trp) + 13 Tyr-tRNA(Tyr) + 38 Val-tRNA(Val) -> 2110 H+ + 2110 phosphate + 1055 ADP + 1055 GDP + 40 tRNA(Ala) + 26 tRNA(Arg) + 30 tRNA(Asn) + 34 tRNA(Asp) + 4 tRNA(Cys) + 14 tRNA(Gln) + 33 tRNA(Glu) + 34 tRNA(Gly) + 20 tRNA(His) + 33 tRNA(Ile) + 44 tRNA(Leu) + 34 tRNA(Lys) + 14 tRNA(Met) + 22 tRNA(Phe) + 34 tRNA(Pro) + 28 tRNA(Ser) + 27 tRNA(Thr) + 5 tRNA(Trp) + 13 tRNA(Tyr) + 38 tRNA(Val) + YBL015W_peptide | cytoplasm | - | - | -
YBL015W_folding_c: YBL015W folding into c | YBL015W_peptide -> YBL015W_folding | cytoplasm | - | - | -
r_0111_complex_formation | YBL015W_folding -> r_0111_complex | cytoplasm | - | - | -
r_4039_fwd_complex_formation | YBL015W_folding -> r_4039_fwd_complex | cytoplasm | - | - | -
r_4039_rvs_complex_formation | YBL015W_folding -> r_4039_rvs_complex | cytoplasm | - | - | -
YBL015W_misfold_c: YBL015W Misfolding | YBL015W_folding -> YBL015W_misfolding | cytoplasm | - | - | -
YBL015W_degradation_misfolding_c: YBL015W Misfolding | YBL015W_misfolding -> YBL015W_subunit | cytoplasm | - | - | -
r_YBL015W_subunit_degradation | 683 H2O + 683 ATP + YBL015W_subunit -> 683 H+ + 683 phosphate + 33 L-glutamate + 14 L-methionine + 40 L-alanine + 14 L-glutamine + 683 ADP + 34 L-aspartate + 34 L-glycine + 26 L-arginine + 30 L-asparagine + 28 L-serine + 4 L-cysteine + 20 L-histidine + 33 L-isoleucine + 34 L-proline + 27 L-threonine + 5 L-tryptophan + 13 L-tyrosine + 44 L-leucine + 34 L-lysine + 22 L-phenylalanine + 38 L-valine | cytoplasm | - | - | -
r_YBL020W_peptide_translation | 2302 H2O + 1151 ATP + 1151 GTP + 28 Ala-tRNA(Ala) + 22 Arg-tRNA(Arg) + 30 Asn-tRNA(Asn) + 17 Asp-tRNA(Asp) + 7 Cys-tRNA(Cys) + 21 Gln-tRNA(Gln) + 24 Glu-tRNA(Glu) + 26 Gly-tRNA(Gly) + 7 His-tRNA(His) + 57 Ile-tRNA(Ile) + 81 Leu-tRNA(Leu) + 33 Lys-tRNA(Lys) + 11 Met-tRNA(Met) + 55 Phe-tRNA(Phe) + 13 Pro-tRNA(Pro) + 48 Ser-tRNA(Ser) + 32 Thr-tRNA(Thr) + 9 Trp-tRNA(Trp) + 23 Tyr-tRNA(Tyr) + 31 Val-tRNA(Val) -> 2302 H+ + 2302 phosphate + 1151 ADP + 1151 GDP + 28 tRNA(Ala) + 22 tRNA(Arg) + 30 tRNA(Asn) + 17 tRNA(Asp) + 7 tRNA(Cys) + 21 tRNA(Gln) + 24 tRNA(Glu) + 26 tRNA(Gly) + 7 tRNA(His) + 57 tRNA(Ile) + 81 tRNA(Leu) + 33 tRNA(Lys) + 11 tRNA(Met) + 55 tRNA(Phe) + 13 tRNA(Pro) + 48 tRNA(Ser) + 32 tRNA(Thr) + 9 tRNA(Trp) + 23 tRNA(Tyr) + 31 tRNA(Val) + YBL020W_peptide | cytoplasm | - | - | -
YBL020W_co_translation_TC_sec_SRPC_complex: YBL020W signal peptide recognition | YBL020W_peptide -> YBL020W_translocate_1 | cytoplasm | - | - | -
YBL020W_co_translation_TC_sec_SRC_complex: YBL020W signal peptide recognition | YBL020W_translocate_1 -> YBL020W_translocate_2 | cytoplasm | - | - | -
YBL020W_co_translation_TC_sec_SEC61C_complex: Biding of YBL020W-SRPC-SRC to the translocator SEC61C SRCPC and SRC dissociation | 2 H2O + 2 GTP + YBL020W_translocate_2 -> H+ + 2 phosphate + 2 GDP + YBL020W_translocate_3 | cytoplasm | - | - | -
YBL020W_co_translation_TC_sec_SSH1C_complex: Biding of YBL020W-SRPC-SRC to the translocator SEC61C alternative SRCPC and SRC dissociation | 2 H2O + 2 GTP + YBL020W_translocate_2 -> H+ + 2 phosphate + 2 GDP + YBL020W_translocate_3 | cytoplasm | - | - | -
r_YBL030C_peptide_translation | 1278 H2O + 639 ATP + 639 GTP + 34 Ala-tRNA(Ala) + 15 Arg-tRNA(Arg) + 9 Asn-tRNA(Asn) + 14 Asp-tRNA(Asp) + 4 Cys-tRNA(Cys) + 10 Gln-tRNA(Gln) + 8 Glu-tRNA(Glu) + 35 Gly-tRNA(Gly) + 13 Ile-tRNA(Ile) + 34 Leu-tRNA(Leu) + 27 Lys-tRNA(Lys) + 11 Met-tRNA(Met) + 20 Phe-tRNA(Phe) + 10 Pro-tRNA(Pro) + 23 Ser-tRNA(Ser) + 15 Thr-tRNA(Thr) + 3 Trp-tRNA(Trp) + 13 Tyr-tRNA(Tyr) + 21 Val-tRNA(Val) -> 1278 H+ + 1278 phosphate + 639 ADP + 639 GDP + 34 tRNA(Ala) + 15 tRNA(Arg) + 9 tRNA(Asn) + 14 tRNA(Asp) + 4 tRNA(Cys) + 10 tRNA(Gln) + 8 tRNA(Glu) + 35 tRNA(Gly) + 13 tRNA(Ile) + 34 tRNA(Leu) + 27 tRNA(Lys) + 11 tRNA(Met) + 20 tRNA(Phe) + 10 tRNA(Pro) + 23 tRNA(Ser) + 15 tRNA(Thr) + 3 tRNA(Trp) + 13 tRNA(Tyr) + 21 tRNA(Val) + YBL030C_peptide | cytoplasm | - | - | -
r_YBL033C_peptide_translation | 1386 H2O + 693 ATP + 693 GTP + 22 Ala-tRNA(Ala) + 25 Arg-tRNA(Arg) + 20 Asn-tRNA(Asn) + 26 Asp-tRNA(Asp) + 7 Cys-tRNA(Cys) + 14 Gln-tRNA(Gln) + 22 Glu-tRNA(Glu) + 31 Gly-tRNA(Gly) + 11 His-tRNA(His) + 20 Ile-tRNA(Ile) + 35 Leu-tRNA(Leu) + 16 Lys-tRNA(Lys) + 7 Met-tRNA(Met) + 6 Phe-tRNA(Phe) + 13 Pro-tRNA(Pro) + 21 Ser-tRNA(Ser) + 22 Thr-tRNA(Thr) + 3 Trp-tRNA(Trp) + 10 Tyr-tRNA(Tyr) + 15 Val-tRNA(Val) -> 1386 H+ + 1386 phosphate + 693 ADP + 693 GDP + 22 tRNA(Ala) + 25 tRNA(Arg) + 20 tRNA(Asn) + 26 tRNA(Asp) + 7 tRNA(Cys) + 14 tRNA(Gln) + 22 tRNA(Glu) + 31 tRNA(Gly) + 11 tRNA(His) + 20 tRNA(Ile) + 35 tRNA(Leu) + 16 tRNA(Lys) + 7 tRNA(Met) + 6 tRNA(Phe) + 13 tRNA(Pro) + 21 tRNA(Ser) + 22 tRNA(Thr) + 3 tRNA(Trp) + 10 tRNA(Tyr) + 15 tRNA(Val) + YBL033C_peptide | cytoplasm | - | - | -
r_YBL039C_peptide_translation | 2322 H2O + 1161 ATP + 1161 GTP + 30 Ala-tRNA(Ala) + 21 Arg-tRNA(Arg) + 20 Asn-tRNA(Asn) + 35 Asp-tRNA(Asp) + 8 Cys-tRNA(Cys) + 15 Gln-tRNA(Gln) + 48 Glu-tRNA(Glu) + 48 Gly-tRNA(Gly) + 20 His-tRNA(His) + 40 Ile-tRNA(Ile) + 55 Leu-tRNA(Leu) + 45 Lys-tRNA(Lys) + 18 Met-tRNA(Met) + 19 Phe-tRNA(Phe) + 23 Pro-tRNA(Pro) + 30 Ser-tRNA(Ser) + 35 Thr-tRNA(Thr) + 6 Trp-tRNA(Trp) + 18 Tyr-tRNA(Tyr) + 46 Val-tRNA(Val) -> 2322 H+ + 2322 phosphate + 1161 ADP + 1161 GDP + 30 tRNA(Ala) + 21 tRNA(Arg) + 20 tRNA(Asn) + 35 tRNA(Asp) + 8 tRNA(Cys) + 15 tRNA(Gln) + 48 tRNA(Glu) + 48 tRNA(Gly) + 20 tRNA(His) + 40 tRNA(Ile) + 55 tRNA(Leu) + 45 tRNA(Lys) + 18 tRNA(Met) + 19 tRNA(Phe) + 23 tRNA(Pro) + 30 tRNA(Ser) + 35 tRNA(Thr) + 6 tRNA(Trp) + 18 tRNA(Tyr) + 46 tRNA(Val) + YBL039C_peptide | cytoplasm | - | - | -
r_YBL042C_peptide_translation | 2562 H2O + 1281 ATP + 1281 GTP + 49 Ala-tRNA(Ala) + 21 Arg-tRNA(Arg) + 35 Asn-tRNA(Asn) + 30 Asp-tRNA(Asp) + 11 Cys-tRNA(Cys) + 11 Gln-tRNA(Gln) + 24 Glu-tRNA(Glu) + 41 Gly-tRNA(Gly) + 5 His-tRNA(His) + 58 Ile-tRNA(Ile) + 56 Leu-tRNA(Leu) + 34 Lys-tRNA(Lys) + 11 Met-tRNA(Met) + 43 Phe-tRNA(Phe) + 22 Pro-tRNA(Pro) + 52 Ser-tRNA(Ser) + 40 Thr-tRNA(Thr) + 20 Trp-tRNA(Trp) + 36 Tyr-tRNA(Tyr) + 41 Val-tRNA(Val) -> 2562 H+ + 2562 phosphate + 1281 ADP + 1281 GDP + 49 tRNA(Ala) + 21 tRNA(Arg) + 35 tRNA(Asn) + 30 tRNA(Asp) + 11 tRNA(Cys) + 11 tRNA(Gln) + 24 tRNA(Glu) + 41 tRNA(Gly) + 5 tRNA(His) + 58 tRNA(Ile) + 56 tRNA(Leu) + 34 tRNA(Lys) + 11 tRNA(Met) + 43 tRNA(Phe) + 22 tRNA(Pro) + 52 tRNA(Ser) + 40 tRNA(Thr) + 20 tRNA(Trp) + 36 tRNA(Tyr) + 41 tRNA(Val) + YBL042C_peptide | cytoplasm | - | - | -
YBL042C_Post_translation_PSTA_sec_RAC_complex | YBL042C_peptide -> YBL042C_translocate_1 | cytoplasm | - | - | -
YBL042C_Post_translation_PSTA_sec_Ssa1_Ydj1_Snl1_complex | H2O + ATP + YBL042C_translocate_1 -> H+ + phosphate + ADP + YBL042C_translocate_2 | cytoplasm | - | - | -
YBL042C_Post_translation_PSTA_sec_SEC61SEC63C_complex | YBL042C_translocate_2 -> YBL042C_translocate_3 | cytoplasm | - | - | -